EMBL GEMs Prevotella denticola F0289: Glycolysis / Gluconeogenesis
Organism: Prevotella denticola F0289
20 reactions and 23 genes.
The model file names no subsystems; reactions are grouped by the subsystem or pathway that their identifiers have in BiGG, VMH, KEGG or MetaCyc, so a group may be only a fragment of its pathway.

reaction | equation | compartment | EC | gene rule | PMID
ALCD2y: Alcohol dehydrogenase (ethanol, NADP) | Ethanol + NADP+ <-> Acetaldehyde + H+ + NADPH | cytosol | 1.1.1.1, 1.1.1.184, 1.1.1.2 | WP_013670548.1 | -
ENO: Enolase | D-Glycerate 2-phosphate <-> H2O + Phosphoenolpyruvate | cytosol | 4.2.1.11 | eno [WP_004352200_1] | -
PYK: Pyruvate kinase | ADP + H+ + Phosphoenolpyruvate -> ATP + Pyruvate | cytosol | 2.7.1.40 | fabF [WP_004354127_1] or WP_013670386.1 | -
G1PPpp: Glucose-1-phosphatase | D-Glucose 1-phosphate + H2O -> D-Glucose + Phosphate | periplasm | 3.1.3.10 | WP_044112790.1 | -
GCCc: Glycine-cleavage complex | NAD+ + Dihydrolipolprotein -> H+ + NADH + Lipoylprotein | cytosol | 1.8.1.4 | WP_013671987.1 | -
PGM: Phosphoglycerate mutase | D-Glycerate 2-phosphate <-> 3-Phospho-D-glycerate | cytosol | 5.4.2.12 | WP_013672222.1 or gpmI [WP_025068353_1] | -
PGK: Phosphoglycerate kinase | 3-Phospho-D-glycerate + ATP <-> 3-Phospho-D-glyceroyl phosphate + ADP | cytosol | 2.7.2.3 | WP_013672114.1 | -
GAPD: Glyceraldehyde-3-phosphate dehydrogenase | Glyceraldehyde 3-phosphate + NAD+ + Phosphate <-> 3-Phospho-D-glyceroyl phosphate + H+ + NADH | cytosol | 1.2.1.59 | gap [WP_004354199_1] | -
FBA: Fructose-bisphosphate aldolase | D-Fructose 1,6-bisphosphate <-> Dihydroxyacetone phosphate + Glyceraldehyde 3-phosphate | cytosol | 4.1.2.13 | ACZ5GZ_RS11645 [WP_004351503_1] | -
TPI: Triose-phosphate isomerase | Dihydroxyacetone phosphate <-> Glyceraldehyde 3-phosphate | cytosol | 5.3.1.1 | WP_013671130.1 or WP_013672114.1 | -
FBP: Fructose-bisphosphatase | D-Fructose 1,6-bisphosphate + H2O -> D-Fructose 6-phosphate + Phosphate | cytosol | 3.1.3.11 | WP_004352405.1 | -
PFK: Phosphofructokinase | ATP + D-Fructose 6-phosphate -> ADP + D-Fructose 1,6-bisphosphate + H+ | cytosol | 2.7.1.11 | pfkA [WP_004352470_1] | -
PFK_ppi: Phosphofructokinase (ppi-dependent | D-Fructose 6-phosphate + Diphosphate -> D-Fructose 1,6-bisphosphate + H+ + Phosphate | cytosol | 2.7.1.90 | WP_013672124.1 | -
PGI: Glucose-6-phosphate isomerase | D-Glucose 6-phosphate <-> D-Fructose 6-phosphate | cytosol | 5.3.1.9 | WP_013671586.1 | -
G1PP: Glucose-1-phosphatase | D-Glucose 1-phosphate + H2O -> D-Glucose + Phosphate | cytosol | 3.1.3.10 | WP_044112790.1 | -
HEX1: Hexokinase (D-glucose:ATP) | ATP + D-Glucose -> ADP + D-Glucose 6-phosphate + H+ | cytosol | 2.7.1.2 | WP_013671351.1 | -
G6PP: Glucose-6-phosphate phosphatase | D-Glucose 6-phosphate + H2O -> D-Glucose + Phosphate | cytosol | 3.1.3.9 | WP_013671239.1 or WP_044112144.1 | -
GLCP: Glycogen phosphorylase | Glycogen + Phosphate -> D-Glucose 1-phosphate | cytosol | - | WP_013670684.1 or WP_013671448.1 | -
GLGC: Glucose-1-phosphate adenylyltransferase | ATP + D-Glucose 1-phosphate + H+ -> ADPglucose + Diphosphate | cytosol | 2.7.7.27 | - | -
GLCS1: Glycogen synthase (ADPGlc) | ADPglucose -> ADP + Glycogen + H+ | cytosol | 2.4.1.21 | WP_013670728.1 or ACZ5GZ_RS09040 [WP_025068247_1] | -

Genes: WP_013670548.1, eno, ACZ5GZ_RS11645, WP_004352405.1, WP_044112790.1, WP_013671239.1, WP_044112144.1, gap, WP_013671987.1, WP_013670684.1, WP_013671448.1, WP_013670728.1, ACZ5GZ_RS09040, WP_013671351.1, pfkA, WP_013672124.1, WP_013671586.1, WP_013672114.1, WP_013672222.1, gpmI, fabF, WP_013670386.1, WP_013671130.1